iYY1101 (diCenzo-Lab/011_2023_Soybean_FBA): bja00400
Organism: an organism or community that the file does not name
23 reactions and 32 genes.

- H2O + Phosphoenolpyruvate + D-Erythrose 4-phosphate → Phosphate + 2-Dehydro-3-deoxy-D-arabino-heptonate 7-phosphate in the cytoplasm. Phosphoenolpyruvate:D-erythrose-4-phosphate C-(1-carboxyvinyl)transferase (phosphate hydrolysing, 2-carboxy-2-oxoethyl-forming) (EC 2.5.1.54), encoded by bll4389 or blr3778.
- 2-Dehydro-3-deoxy-D-arabino-heptonate 7-phosphate → Phosphate + 3-Dehydroquinate in the cytoplasm. 2-Dehydro-3-deoxy-D-arabino-heptonate 7-phosphate phosphate-lyase (cyclyzing) (EC 4.2.3.4), encoded by bll0187.
- 3-Dehydroquinate → H2O + 3-Dehydroshikimate in the cytoplasm. 3-Dehydroquinate hydro-lyase (EC 4.2.1.10), encoded by bll4292 or bll6386 or blr1201.
- NADP+ + Shikimate ⇌ H+ + NADPH + 3-Dehydroshikimate in the cytoplasm. Shikimate:NADP+ 3-oxidoreductase (EC 1.1.1.25), encoded by bll1059 or bll3660 or bll6391 or bll6392 or bll7412 or blr2257 or blr3543 or blr3858.
- ATP + Shikimate → H+ + ADP + Shikimate 5-phosphate in the cytoplasm. ATP:shikimate 3-phosphotransferase (EC 2.7.1.71), encoded by bll0188.
- Phosphoenolpyruvate + Shikimate 5-phosphate ⇌ Phosphate + 5-O-(1-Carboxyvinyl)-3-phosphoshikimate in the cytoplasm. Phosphoenolpyruvate:3-phosphoshikimate 5-O-(1-carboxyvinyl)-transferase (EC 2.5.1.19), encoded by blr0738.
- 5-O-(1-Carboxyvinyl)-3-phosphoshikimate → Phosphate + chorismate in the cytoplasm. 5-O-(1-Carboxyvinyl)-3-phosphoshikimate phosphate-lyase (chorismate-forming) (EC 4.2.3.5), encoded by blr2631.
- L-Glutamine + chorismate → H+ + L-Glutamate + Pyruvate + Anthranilate in the cytoplasm. Chorismate pyruvate-lyase (amino-accepting) (EC 4.1.3.27), encoded by blr2489.
- 5-Phospho-alpha-D-ribose 1-diphosphate + Anthranilate ⇌ Diphosphate + N-(5-Phospho-D-ribosyl)anthranilate in the cytoplasm. N-(5-Phospho-D-ribosyl)anthranilate:pyrophosphate phosphoribosyl-transferase (EC 2.4.2.18), encoded by bll2049 or blr4809.
- N-(5-Phospho-D-ribosyl)anthranilate → 1-(2-Carboxyphenylamino)-1-deoxy-D-ribulose 5-phosphate in the cytoplasm. N-(5-Phospho-beta-D-ribosyl)anthranilate ketol-isomerase (EC 5.3.1.24), encoded by bll8013 or blr0744.
- H+ + 1-(2-Carboxyphenylamino)-1-deoxy-D-ribulose 5-phosphate → H2O + CO2 + C'-(3-Indolyl)-glycerol 3-phosphate in the cytoplasm. 1-(2-Carboxyphenylamino)-1-deoxy-D-ribulose-5-phosphate carboxy-lyase(cyclizing) (EC 4.1.1.48), encoded by blr4810.
- H+ + L-Serine + C'-(3-Indolyl)-glycerol 3-phosphate ⇌ H2O + L-Tryptophan + D-Glyceraldehyde 3-phosphate in the cytoplasm. L-serine hydro-lyase [adding 1-C-(indol-3-yl)glycerol 3-phosphate; L-tryptophan and glyceraldehyde-3-phosphate-forming] (EC 4.2.1.20), encoded by blr0745 and blr0746.
- H+ + C'-(3-Indolyl)-glycerol 3-phosphate ⇌ D-Glyceraldehyde 3-phosphate + Indole in the cytoplasm. (1S,2R)-1-C-(indol-3-yl)glycerol 3-phosphate D-glyceraldehyde-3-phosphate-lyase (EC 4.2.1.20), encoded by blr0746.
- L-Serine + Indole → H2O + L-Tryptophan in the cytoplasm. L-serine hydro-lyase (adding indole; L-tryptophan-forming) (EC 4.2.1.20), encoded by blr0745.
- 2-Oxoglutarate + L-Phenylalanine ⇌ L-Glutamate + Phenylpyruvate in the cytoplasm. L-Phenylalanine:2-oxoglutarate aminotransferase (EC 2.6.1.1, 2.6.1.9), encoded by (bll7416 and blr3619 and blr3627) or (bll1397 and blr6225).
- 2-Oxoglutarate + L-Tyrosine ⇌ L-Glutamate + 3-(4-Hydroxyphenyl)pyruvate in the cytoplasm. L-tyrosine:2-oxoglutarate aminotransferase (EC 2.6.1.1, 2.6.1.9), encoded by (bll7416 and blr3619 and blr3627) or (bll1397 and blr6225).
- chorismate + NH3 → H2O + H+ + Pyruvate + Anthranilate in the cytoplasm. chorismate pyruvate-lyase (amino-accepting; anthranilate-forming) (EC 4.1.3.27), encoded by blr2489.
- chorismate ⇌ Prephenate in the cytoplasm. Chorismate pyruvatemutase (EC 5.4.99.5), no gene assigned.
- L-Aspartate + Prephenate → Oxaloacetate + L-Arogenate in the cytoplasm. L-arogenate:2-oxoglutarate aminotransferase (EC 2.6.1.57, 2.6.1.78), no gene assigned.
- H+ + L-Arogenate → H2O + CO2 + L-Phenylalanine in the cytoplasm. L-arogenate hydro-lyase (decarboxylating; L-phenylalanine-forming) (EC 4.2.1.51), encoded by bll1421.
- NAD+ + L-Arogenate → NADH + CO2 + L-Tyrosine in the cytoplasm. L-arogenate:NAD+ oxidoreductase (EC 1.3.1.43, 1.3.1.79), encoded by bll1396.
- NAD+ + Prephenate → NADH + CO2 + 3-(4-Hydroxyphenyl)pyruvate in the cytoplasm. Prephenate:NAD+ oxidoreductase(decarboxylating) (EC 1.3.1.12), encoded by bll1396.
- H+ + Prephenate → H2O + CO2 + Phenylpyruvate in the cytoplasm. prephenate hydro-lyase (decarboxylating; phenylpyruvate-forming) (EC 4.2.1.51), encoded by bll1421.